Peroxisome - Chromobacterium sp. Rain0013
KEGG pathway chru04146
Organism: Chromobacterium sp. Rain0013 (Prokaryotes > Bacteria > Betaproteobacteria > Chromobacterium)
Projected from a reference pathway through KEGG orthologs, so not all of it need apply to this organism.
Only part of this genome's gene assignments is listed here.
Class: Cellular Processes > Transport and catabolism

Genes:
* DXT74_19385: hydroxymethylglutaryl-CoA lyase [K01640; EC 4.1.3.4]
